Stanieria-Cyanosphaera (paromita98/RECONSTRUCTION-OF-GENOME-SCALE-METABOLIC-MODEL): gamma-resorcylate degradation II
Organism: Stanieria cyanosphaera
3 reactions and 2 genes.

1. 3-oxoadipate:NAD+ oxidoreductase, EC 1.3.1.32
   H+ + NADH + Maleylacetate -> NAD + 3-Oxoadipate  (cytosol)
   Genes: NC_019748_1_2866264_2867790 or NC_019748_1_561529_562899

2. 3-oxoadipate:NADP+ oxidoreductase, EC 1.3.1.32
   H+ + NADPH + Maleylacetate -> NADP + 3-Oxoadipate  (cytosol)
   Genes: NC_019748_1_2866264_2867790 or NC_019748_1_561529_562899

3. maleylacetate reductase, EC 1.3.1.32
   H+ + NADH + 5-Methylmaleylacetate -> NAD + 2-Methyl-3-oxoadipate  (cytosol)
   Genes: NC_019748_1_2866264_2867790 or NC_019748_1_561529_562899

Genes: NC_019748_1_2866264_2867790, NC_019748_1_561529_562899